One subsystem of Lactobacillus johnsonii strain 987_LJOH (Tjmoutinho/Lactobacillus), a genome-scale metabolic model of Lactobacillus johnsonii: 4 reactions and 5 genes.
The model file names no subsystems; reactions are grouped by the subsystem or pathway that their identifiers have in BiGG, VMH, KEGG or MetaCyc, so a group may be only a fragment of its pathway.

- H+ + L-Tyrosine => CO2 + Tyramine in the cytosol. L-tyrosine carboxy-lyase (tyramine-forming) (EC 4.1.1.25, 4.1.1.28), encoded by 33959_._146_._peg_._1433.
- H+ + L-Dopa <=> CO2 + Dopamine in the cytosol. 3,4-Dihydroxy-L-phenylalanine carboxy-lyase (EC 4.1.1.25, 4.1.1.28), encoded by 33959_._146_._peg_._1433.
- O2 + 2 p-hydroxyphenylpyruvate <=> 2 CO2 + 2 4-Hydroxyphenylacetate in the cytosol. 4-Hydroxyphenylpyruvate:oxygen oxidoreductase (decarboxylating) (EC 1.2.3.13), encoded by 33959_._146_._peg_._431.
- NAD + 3,4-Dihydroxyphenylethyleneglycol <=> NADH + H+ + 3,4-Dihydroxymandelaldehyde in the cytosol. 3,4-Dihydroxyphenylethyleneglycol:NAD+ oxidoreductase (EC 1.1.1.1), encoded by 33959_._146_._peg_._1224 or 33959_._146_._peg_._1244 or 33959_._146_._peg_._1883.

Subsystem: Tyrosine metabolism